Phenylobacterium-zucineum (paromita98/RECONSTRUCTION-OF-GENOME-SCALE-METABOLIC-MODEL): methylerythritol phosphate pathway I
Organism: Phenylobacterium zucineum
13 reactions and 5 genes.

1. CTP: 2-C-Methyl-D-erythritol 4-phosphate cytidylyltransferase (rxn03907_c0), EC 2.7.7.60
   CTP + 2-C-methyl-D-erythritol4-phosphate <=> PPi + 4--cytidine5-diphospho-2-C-methyl-D-erythritol  (cytosol)
   Genes: NC_011144_1_1941660_1942739
   KEGG R05633; MetaNetX MNXR96807

2. ATP:4-(Cytidine 5'-diphospho)-2-C-methyl-D-erythritol 2-phosphotransferase (rxn03908_c0), EC 2.7.1.148
   ATP + 4--cytidine5-diphospho-2-C-methyl-D-erythritol => H+ + ADP + 2-phospho-4--cytidine5-diphospho-2-C-methyl-D-erythritol  (cytosol)
   KEGG R05634; MetaNetX MNXR96558

3. 2-Phospho-4-(cytidine 5'-diphospho)-2-C-methyl-D-erythritol CMP-lyase (cyclizing) (rxn03910_c0), EC 4.6.1.12
   2-phospho-4--cytidine5-diphospho-2-C-methyl-D-erythritol => CMP + 2-C-methyl-D-erythritol2-4-cyclodiphosphate  (cytosol)
   Genes: NC_011144_1_1941660_1942739
   KEGG R05637; MetaNetX MNXR101424

4. 2C-methyl-D-erythritol 2,4 cyclodiphosphate dehydratase (rxn05293_c0), EC 1.17.7.3
   H+ + NADH + 2-C-methyl-D-erythritol2-4-cyclodiphosphate => H2O + NAD + 1-Hydroxy-2-methyl-2-butenyl 4-diphosphate  (cytosol)
   Genes: NC_011144_1_921727_920672

5. isopentenyl-diphosphate:NAD(P)+ oxidoreductase (rxn04113_c0), EC 1.17.7.4, 1.17.1.2
   H+ + NADPH + 1-Hydroxy-2-methyl-2-butenyl 4-diphosphate => H2O + NADP + Isopentenyldiphosphate  (cytosol)
   Genes: NC_011144_1_3304700_3303771

6. Isopentenyl-diphosphate delta3-delta2-isomerase (rxn00830_c0), EC 5.3.3.2
   Isopentenyldiphosphate <=> DMAPP  (cytosol)
   KEGG R01123; MetaNetX MNXR100796

7. 1-hydroxy-2-methyl-2-(E)-butenyl 4-diphosphate reductase (dmpp) (rxn08352_c0), EC 1.17.7.4, 1.17.1.2
   H2O + NAD + DMAPP => H+ + NADH + 1-Hydroxy-2-methyl-2-butenyl 4-diphosphate  (cytosol)
   Genes: NC_011144_1_3304700_3303771

8. dimethyallyl diphosphate:NADP+ oxidoreductase (rxn04996_c0), EC 1.17.7.4, 1.17.1.2
   H+ + NADPH + 1-Hydroxy-2-methyl-2-butenyl 4-diphosphate => H2O + NADP + DMAPP  (cytosol)
   Genes: NC_011144_1_3304700_3303771

9. isopentenyl-diphosphate:NAD+ oxidoreductase (rxn08756_c0), EC 1.17.7.4, 1.17.1.2
   H+ + NADH + 1-Hydroxy-2-methyl-2-butenyl 4-diphosphate => H2O + NAD + Isopentenyldiphosphate  (cytosol)
   Genes: NC_011144_1_3304700_3303771

10. (E)-4-hydroxy-3-methylbut-2-enyl-diphosphate synthase (rxn26477_c0), EC 1.17.7.3
   2 H+ + 2-C-methyl-D-erythritol2-4-cyclodiphosphate + 2 Reducedferredoxin => H2O + 1-Hydroxy-2-methyl-2-butenyl 4-diphosphate + 2 Oxidizedferredoxin  (cytosol)
   Genes: NC_011144_1_921727_920672

11. 1-Deoxy-D-xylulose-5-phosphate pyruvate-lyase (carboxylating) (rxn03909_c0), EC 2.2.1.7, 4.1.3.37
   Pyruvate + H+ + Glyceraldehyde3-phosphate => CO2 + 1-deoxy-D-xylulose5-phosphate  (cytosol)
   Genes: NC_011144_1_1004549_1006450
   KEGG R05636; MetaNetX MNXR97831

12. 1-Deoxy-D-xylulose-5-phosphate isomeroreductase (rxn03958_c0), EC 1.1.1.267
   NADP + 2-C-methyl-D-erythritol4-phosphate <=> H+ + NADPH + 1-deoxy-D-xylulose5-phosphate  (cytosol)
   Genes: NC_011144_1_1986489_1985431
   KEGG R05688; MetaNetX MNXR97830

13. Isopentenyl phosphate isomerase (rxn13773_c0), EC 5.3.3.2
   Isopentenyl phosphate <=> DMAP  (cytosol)